Oxford Tomato Core Model (taritkonuntakiet/dphil-fba-models): lysinedegradationII
Organism: an organism or community that the file does not name
3 reactions.

1. ALLYSINE-DEHYDROG-RXN:NIL, EC 1.2.1.31
   NAD + H2O + Allysine → CPD-468 + 2 H+ + NADH  (cytoplasm)

2. 2-AMINOADIPATE-AMINOTRANSFERASE-RXN:2-aminoadipate aminotransferase, EC 2.6.1.39
   2-KETOGLUTARATE + CPD-468 → L-Glutamate + 2K-ADIPATE  (cytoplasm)

3. 2-KETO-ADIPATE-DEHYDROG-RXN:NIL
   NAD + 2K-ADIPATE + CO-A → GLUTARYL-COA + CARBON-DIOXIDE + NADH  (mitochondrion)